Lipopolysaccharide Biosynthesis / Recycling in an organism or community that the file does not name
Subsystem of CLasA4_M15 (cristalzucsd/Liberibacter), a genome-scale metabolic model of an organism or community that the file does not name. It holds 14 reactions and 16 genes.

1. Arabinose modified core oligosaccharide lipid A transport via ABC system (periplasm to extracellular)
   ATP [cytosol] + H2O [cytosol] + 4-Amino-4-deoxy-L-arabinose modified core oligosaccharide lipid A [periplasm] → H+ [cytosol] + ADP [cytosol] + Phosphate [cytosol] + 4-Amino-4-deoxy-L-arabinose modified core oligosaccharide lipid A [extracellular space]
   Genes: (VBICanLib130745_0302 and VBICanLib130745_0501) or (VBICanLib130745_0715) or (VBICanLib130745_0019) or (VBICanLib130745_0541)

2. Core oligosaccharide lipid A diphosphate transport via ABC system (periplasm to extracellular)
   ATP [cytosol] + H2O [cytosol] + Core oligosaccharide lipid A diphosphate [periplasm] → H+ [cytosol] + ADP [cytosol] + Phosphate [cytosol] + Core oligosaccharide lipid A diphosphate [extracellular space]
   Genes: VBICanLib130745_0302 and VBICanLib130745_0500 and VBICanLib130745_0501

3. Core oligosaccharide lipid A transport via ABC system (periplasm)
   ATP [cytosol] + H2O [cytosol] + Core oligosaccharide lipid A [cytosol] → H+ [cytosol] + ADP [cytosol] + Phosphate [cytosol] + Core oligosaccharide lipid A [periplasm]
   Genes: (VBICanLib130745_0332) and (VBICanLib130745_0352)

4. Core oligosaccharide lipid A transport via ABC system (periplasm to extracellular)
   ATP [cytosol] + H2O [cytosol] + Core oligosaccharide lipid A [periplasm] → H+ [cytosol] + ADP [cytosol] + Phosphate [cytosol] + Core oligosaccharide lipid A [extracellular space]
   Genes: VBICanLib130745_0302 and VBICanLib130745_0500 and VBICanLib130745_0501

5. Enterobacterial common antigen (x4) core oligosaccharide lipid A transport via ABC system (periplasm to extracellular)
   ATP [cytosol] + H2O [cytosol] + (enterobacterial common antigen)x4 core oligosaccharide lipid A [periplasm] → H+ [cytosol] + ADP [cytosol] + Phosphate [cytosol] + (enterobacterial common antigen)x4 core oligosaccharide lipid A [extracellular space]
   Genes: VBICanLib130745_0500 and VBICanLib130745_0517 and VBICanLib130745_0501 and VBICanLib130745_0302

6. Phosphoethanolamine lipid A transport via ABC system (periplasm to extracellular)
   ATP [cytosol] + H2O [cytosol] + Phosphoethanolamine KDO(2)-lipid (A) [periplasm] → H+ [cytosol] + ADP [cytosol] + Phosphate [cytosol] + Phosphoethanolamine KDO(2)-lipid (A) [extracellular space]
   Genes: VBICanLib130745_0501 and VBICanLib130745_0302 and VBICanLib130745_0500

7. KDO(2)-lipid IV A transport via ABC system (periplasm to extracellular)
   ATP [cytosol] + H2O [cytosol] + KDO(2)-lipid IV(A) [periplasm] → H+ [cytosol] + ADP [cytosol] + Phosphate [cytosol] + KDO(2)-lipid IV(A) [extracellular space]
   Genes: VBICanLib130745_0850

8. 3-deoxy -D-manno-octulosonic -acid 8-phosphate synthase, EC 2.5.1.55
   H2O + Phosphoenolpyruvate + D-Arabinose 5-phosphate → Phosphate + 3-Deoxy-D-manno-octulosonate 8-phosphate  (cytosol)
   Genes: VBICanLib130745_0575

9. Lipid (cold) A transport via ABC system (periplasm)
   ATP [cytosol] + H2O [cytosol] + Cold adapted KDO(2)-lipid (A) [cytosol] → H+ [cytosol] + ADP [cytosol] + Phosphate [cytosol] + Cold adapted KDO(2)-lipid (A) [periplasm]
   Genes: VBICanLib130745_0081

10. Cold lipid A transport via ABC system (periplasm to extracellular)
   ATP [cytosol] + H2O [cytosol] + Cold adapted KDO(2)-lipid (A) [periplasm] → H+ [cytosol] + ADP [cytosol] + Phosphate [cytosol] + Cold adapted KDO(2)-lipid (A) [extracellular space]
   Genes: VBICanLib130745_0517 and VBICanLib130745_0302 and VBICanLib130745_0501 and VBICanLib130745_0500 and VBICanLib130745_0304 and VBICanLib130745_0361

11. Lipid A transport via ABC system (periplasm)
   ATP [cytosol] + H2O [cytosol] + KDO(2)-lipid (A) [cytosol] → H+ [cytosol] + ADP [cytosol] + Phosphate [cytosol] + KDO(2)-lipid (A) [periplasm]
   Genes: VBICanLib130745_0081

12. Lipid A transport via ABC system (periplasm to extracellular)
   ATP [cytosol] + H2O [cytosol] + KDO(2)-lipid (A) [periplasm] → H+ [cytosol] + ADP [cytosol] + Phosphate [cytosol] + KDO(2)-lipid (A) [extracellular space]
   Genes: VBICanLib130745_0850

13. O16 antigen (x4) core oligosaccharide lipid A transport via ABC system (periplasm to extracellular)
   ATP [cytosol] + H2O [cytosol] + (O16 antigen)x4 core oligosaccharide lipid A [periplasm] → H+ [cytosol] + ADP [cytosol] + Phosphate [cytosol] + (O16 antigen)x4 core oligosaccharide lipid A [extracellular space]
   Genes: VBICanLib130745_0499 and VBICanLib130745_0500 and VBICanLib130745_0501

14. UDP-N-acetylglucosamine acyltransferase, EC 2.3.1.129
   (R)-3-Hydroxytetradecanoyl-[acyl-carrier protein] + UDP-N-acetyl-D-glucosamine ⇌ Acyl carrier protein + UDP-3-O-(3-hydroxytetradecanoyl)-N-acetylglucosamine  (cytosol)
   Genes: VBICanLib130745_0591